# Cysteine and methionine metabolism - Streptomyces sp. Go40/10
KEGG pathway stgo00270
Organism: Streptomyces sp. Go40/10 (Prokaryotes > Bacteria > Actinomycetota > Streptomyces)
Genes are placed on KEGG's reference pathway by orthology. The organism may not use every step.
Only part of this genome's gene assignments is listed here.
Class: Metabolism > Amino acid metabolism

[Methionine biosynthesis, aspartate => homoserine => methionine (module M00017, partly present)]
Step 1: L-Aspartate => 4-Phospho-L-aspartate. ATP + L-Aspartate <=> ADP + 4-Phospho-L-aspartate (R00480, EC 2.7.2.4). Catalysed by aspartate kinase: KBP30_22280.
Step 2: 4-Phospho-L-aspartate => L-Aspartate 4-semialdehyde. L-Aspartate 4-semialdehyde + Orthophosphate + NADP+ <=> 4-Phospho-L-aspartate + NADPH + H+ (R02291, EC 1.2.1.11). Catalysed by aspartate-semialdehyde dehydrogenase: KBP30_26315.
Step 3: L-Aspartate 4-semialdehyde <=> L-Homoserine. Reaction R01773 or R01775.
Step 4: L-Homoserine <=> O-Succinyl-L-homoserine. Reaction R01777.
Step 5: O-Succinyl-L-homoserine => L-Cystathionine. O-Succinyl-L-homoserine + L-Cysteine <=> L-Cystathionine + Succinate (R03260, EC 2.5.1.48). Catalysed by cystathionine gamma-synthase: KBP30_16285.
Step 6: From the product of step 3: L-Homoserine => O-Phospho-L-homoserine. ATP + L-Homoserine <=> ADP + O-Phospho-L-homoserine (R01771, EC 2.7.1.39). Catalysed by homoserine kinase: thrB (KBP30_14195).
Step 7: O-Phospho-L-homoserine => L-Cystathionine. Reaction R13363.
Step 8: L-Cystathionine => L-Homocysteine. Reaction R01286.
Step 9: L-Homocysteine => L-Methionine. 5-Methyltetrahydrofolate + L-Homocysteine <=> Tetrahydrofolate + L-Methionine (R00946, EC 2.1.1.13). Catalysed by 5-methyltetrahydrofolate--homocysteine methyltransferase: metH (KBP30_31875).

[Methionine degradation (module M00035, partly present)]
Step 1: L-Methionine => S-Adenosyl-L-methionine. Orthophosphate + Diphosphate + S-Adenosyl-L-methionine <=> ATP + L-Methionine + H2O (R00177, EC 2.5.1.6). Catalysed by S-adenosylmethionine synthetase: metK (KBP30_03720), metK (KBP30_10000), metK (KBP30_32950).
Step 2: S-Adenosyl-L-methionine => S-Adenosyl-L-homocysteine. S-Adenosyl-L-methionine + DNA cytosine <=> S-Adenosyl-L-homocysteine + 5-Methylcytosine in DNA (R04858, EC 2.1.1.37). Catalysed by DNA (cytosine-5)-methyltransferase 1: KBP30_14285.
Step 3: S-Adenosyl-L-homocysteine => L-Homocysteine. S-Adenosyl-L-homocysteine + H2O <=> Adenosine + L-Homocysteine (R00192, EC 3.13.2.1). Catalysed by adenosylhomocysteinase: ahcY (KBP30_24510).
Step 4: L-Serine + L-Homocysteine => L-Cystathionine. Reaction R01290.

[Further reactions]
- S-Adenosylmethioninamine => 5'-Methylthioadenosine. S-Adenosylmethioninamine + Putrescine <=> 5'-Methylthioadenosine + Spermidine (R01920, EC 2.5.1.16). Catalysed by spermidine synthase: KBP30_22125.
- 5'-Methylthioadenosine => S-Methyl-5-thio-D-ribose 1-phosphate. 5'-Methylthioadenosine + Orthophosphate <=> Adenine + S-Methyl-5-thio-D-ribose 1-phosphate (R01402, EC 2.4.2.28). Catalysed by 5'-methylthioadenosine phosphorylase: KBP30_23655.
- S-Methyl-5-thio-D-ribose 1-phosphate <=> S-Methyl-5-thio-D-ribulose 1-phosphate (R04420, EC 5.3.1.23). Catalysed by methylthioribose-1-phosphate isomerase: mtnA (KBP30_24570).
- S-Methyl-5-thio-D-ribulose 1-phosphate => 2,3-Diketo-5-methylthiopentyl-1-phosphate. S-Methyl-5-thio-D-ribulose 1-phosphate <=> 2,3-Diketo-5-methylthiopentyl-1-phosphate + H2O (R07392, EC 4.2.1.109). Catalysed by methylthioribulose-1-phosphate dehydratase: mtnB (KBP30_31840).
- 2,3-Diketo-5-methylthiopentyl-1-phosphate => 1,2-Dihydroxy-5-(methylthio)pent-1-en-3-one. 2,3-Diketo-5-methylthiopentyl-1-phosphate + H2O <=> 1,2-Dihydroxy-5-(methylthio)pent-1-en-3-one + Orthophosphate (R07395, EC 3.1.3.77). Catalysed by enolase-phosphatase E1: mtnC (KBP30_31845).
- L-Homocysteine => L-Methionine. S-Methyl-L-methionine + L-Homocysteine <=> 2 L-Methionine (R11063, EC 2.1.1.10). Catalysed by homocysteine S-methyltransferase: mmuM (KBP30_10450).
- O-Acetyl-L-homoserine => L-Homocysteine. O-Acetyl-L-homoserine + Thiosulfate + Thioredoxin + H+ <=> L-Homocysteine + Sulfite + Thioredoxin disulfide + Acetate (R02026). Catalysed by cystathionine gamma-synthase: KBP30_16285.
- O-Acetyl-L-homoserine => L-Cystathionine. O-Acetyl-L-homoserine + L-Cysteine <=> L-Cystathionine + Acetate (R03217, EC 2.5.1.48). Catalysed by cystathionine gamma-synthase: KBP30_16285.
- O-Succinyl-L-homoserine => 2-Oxobutanoate. O-Succinyl-L-homoserine + H2O <=> 2-Oxobutanoate + Succinate + Ammonia (R00999, EC 2.5.1.48). Catalysed by cystathionine gamma-synthase: KBP30_16285.
- O-Succinyl-L-homoserine => L-Homocysteine. O-Succinyl-L-homoserine + Hydrogen sulfide <=> L-Homocysteine + Succinate (R01288, EC 2.5.1.48). Catalysed by cystathionine gamma-synthase: KBP30_16285.
- 3-Sulfino-L-alanine => 3-Sulfinylpyruvate. 3-Sulfino-L-alanine + 2-Oxoglutarate <=> 3-Sulfinylpyruvate + L-Glutamate (R02619, EC 2.6.1.1). Catalysed by aspartate aminotransferase: KBP30_09645, KBP30_17615.
- Mercaptopyruvate => 3-Mercaptolactate. 3-Mercaptolactate + NAD+ <=> Mercaptopyruvate + NADH + H+ (R03104, EC 1.1.1.27). Catalysed by L-lactate dehydrogenase: KBP30_00545.
- L-Cysteine <=> Mercaptopyruvate. L-Cysteine + 2-Oxoglutarate <=> Mercaptopyruvate + Glutamate (R00896, EC 2.6.1.1). Catalysed by aspartate aminotransferase: KBP30_09645, KBP30_17615.
- L-Cysteate <=> 3-Sulfopyruvate. L-Cysteate + 2-Oxoglutarate <=> 3-Sulfopyruvate + L-Glutamate (R02433, EC 2.6.1.1). Catalysed by aspartate aminotransferase: KBP30_09645, KBP30_17615.
- D-Cysteine => Pyruvate. D-Cysteine + H2O <=> Hydrogen sulfide + Ammonia + Pyruvate (R01874, EC 4.4.1.15). Catalysed by D-cysteine desulfhydrase: KBP30_06005.
- O-Phospho-L-serine <=> 3-Phosphonooxypyruvate. O-Phospho-L-serine + 2-Oxoglutarate <=> 3-Phosphonooxypyruvate + L-Glutamate (R04173, EC 2.6.1.52). Catalysed by phosphoserine aminotransferase: serC (KBP30_22970).
- 3-Phosphonooxypyruvate <=> 3-Phospho-D-glycerate. 3-Phospho-D-glycerate + NAD+ <=> 3-Phosphonooxypyruvate + NADH + H+ (R01513, EC 1.1.1.95). Catalysed by D-3-phosphoglycerate dehydrogenase / 2-oxoglutarate reductase: KBP30_38990.
- (2R)-3-Sulfolactate <=> 3-Sulfopyruvate. (2R)-3-Sulfolactate + NAD+ <=> 3-Sulfopyruvate + NADH + H+ (R07136, EC 1.1.1.37). Catalysed by malate dehydrogenase: KBP30_16920.
